NT5052 (franciscozorrilla/melanie_screen_GEMs): Cell Envelope Biosynthesis
Organism: an organism or community that the file does not name
117 reactions and 40 genes.
The model file names no subsystems; reactions are grouped by the subsystem or pathway that their identifiers have in BiGG, VMH, KEGG or MetaCyc, so a group may be only a fragment of its pathway.

1. 3-oxoacyl-[acyl-carrier-protein] reductase (n-C4:0) (3OAR40), EC 1.1.1.100
   Acetoacetyl-ACP + H+ + NADPH ⇌ (3R)-3-Hydroxyacyl-[acyl-carrier protein] + NADP+  (cytosol)
   Genes: NZ_JADNLF010000001_1_162 or NZ_JADNLF010000007_1_98 or NZ_JADNLF010000016_1_9

2. 3-hydroxyacyl-[acyl-carrier-protein] dehydratase (n-C4:0) (3HAD40), EC 4.2.1.58
   (3R)-3-Hydroxyacyl-[acyl-carrier protein] → But-2-enoyl-[acyl-carrier protein] + H2O  (cytosol)

3. Enoyl-[acyl-carrier-protein] reductase (NADH) (n-C4:0) (EAR40x), EC 2.3.1.-
   But-2-enoyl-[acyl-carrier protein] + H+ + NADH → Butyryl-ACP (n-C4:0ACP) + NAD+  (cytosol)
   Genes: NZ_JADNLF010000007_1_148 or NZ_JADNLF010000011_1_90

4. 3-oxoacyl-[acyl-carrier-protein] synthase (n-C6:0) (3OAS60), EC 2.3.1.86
   Butyryl-ACP (n-C4:0ACP) + H+ + Malonyl-[acyl-carrier protein] → 3-Oxohexanoyl-[acyl-carrier protein] + Acyl carrier protein + CO2  (cytosol)
   Genes: NZ_JADNLF010000002_1_3 or NZ_JADNLF010000005_1_185

5. 3-oxoacyl-[acyl-carrier-protein] reductase (n-C6:0) (3OAR60), EC 2.3.1.86
   3-Oxohexanoyl-[acyl-carrier protein] + H+ + NADPH ⇌ (R)-3-Hydroxyhexanoyl-[acyl-carrier protein] + NADP+  (cytosol)
   Genes: NZ_JADNLF010000001_1_162 or NZ_JADNLF010000007_1_98 or NZ_JADNLF010000016_1_9

6. 3-hydroxyacyl-[acyl-carrier-protein] dehydratase (n-C6:0) (3HAD60), EC 4.2.1.59
   (R)-3-Hydroxyhexanoyl-[acyl-carrier protein] → H2O + Trans-Hex-2-enoyl-[acyl-carrier protein]  (cytosol)

7. Enoyl-[acyl-carrier-protein] reductase (NADH) (n-C6:0) (EAR60x), EC 2.3.1.-
   H+ + NADH + Trans-Hex-2-enoyl-[acyl-carrier protein] → Hexanoyl-ACP (n-C6:0ACP) + NAD+  (cytosol)
   Genes: NZ_JADNLF010000007_1_148 or NZ_JADNLF010000011_1_90

8. 3-oxoacyl-[acyl-carrier-protein] synthase (n-C8:0) (3OAS80), EC 2.3.1.86
   H+ + Hexanoyl-ACP (n-C6:0ACP) + Malonyl-[acyl-carrier protein] → 3-Oxooctanoyl-[acyl-carrier protein] + Acyl carrier protein + CO2  (cytosol)
   Genes: NZ_JADNLF010000002_1_3 or NZ_JADNLF010000005_1_185

9. 3-oxoacyl-[acyl-carrier-protein] reductase (n-C8:0) (3OAR80), EC 2.3.1.86
   3-Oxooctanoyl-[acyl-carrier protein] + H+ + NADPH ⇌ (R)-3-Hydroxyoctanoyl-[acyl-carrier protein] + NADP+  (cytosol)
   Genes: NZ_JADNLF010000001_1_162 or NZ_JADNLF010000007_1_98 or NZ_JADNLF010000016_1_9

10. 3-hydroxyacyl-[acyl-carrier-protein] dehydratase (n-C8:0) (3HAD80), EC 4.2.1.59
   (R)-3-Hydroxyoctanoyl-[acyl-carrier protein] → H2O + Trans-Oct-2-enoyl-[acyl-carrier protein]  (cytosol)

11. Enoyl-[acyl-carrier-protein] reductase (NADH) (n-C8:0) (EAR80x), EC 2.3.1.-
   H+ + NADH + Trans-Oct-2-enoyl-[acyl-carrier protein] → NAD+ + Octanoyl-ACP (n-C8:0ACP)  (cytosol)
   Genes: NZ_JADNLF010000007_1_148 or NZ_JADNLF010000011_1_90

12. 3-oxoacyl-[acyl-carrier-protein] synthase (n-C10:0) (3OAS100), EC 2.3.1.86
   H+ + Malonyl-[acyl-carrier protein] + Octanoyl-ACP (n-C8:0ACP) → 3-Oxodecanoyl-[acyl-carrier protein] + Acyl carrier protein + CO2  (cytosol)
   Genes: NZ_JADNLF010000002_1_3 or NZ_JADNLF010000005_1_185

13. 3-oxoacyl-[acyl-carrier-protein] reductase (n-C10:0) (3OAR100), EC 2.3.1.86
   3-Oxodecanoyl-[acyl-carrier protein] + H+ + NADPH ⇌ (R)-3-Hydroxydecanoyl-[acyl-carrier protein] + NADP+  (cytosol)
   Genes: NZ_JADNLF010000001_1_162 or NZ_JADNLF010000007_1_98 or NZ_JADNLF010000016_1_9

14. 3-hydroxyacyl-[acyl-carrier-protein] dehydratase (n-C10:0) (3HAD100), EC 4.2.1.59
   (R)-3-Hydroxydecanoyl-[acyl-carrier protein] → H2O + Trans-Dec-2-enoyl-[acyl-carrier protein]  (cytosol)

15. Enoyl-[acyl-carrier-protein] reductase (NADH) (n-C10:0) (EAR100x), EC 2.3.1.-
   H+ + NADH + Trans-Dec-2-enoyl-[acyl-carrier protein] → Decanoyl-ACP (n-C10:0ACP) + NAD+  (cytosol)
   Genes: NZ_JADNLF010000007_1_148 or NZ_JADNLF010000011_1_90

16. 3-oxoacyl-[acyl-carrier-protein] synthase (n-C12:0) (3OAS120), EC 2.3.1.86
   Decanoyl-ACP (n-C10:0ACP) + H+ + Malonyl-[acyl-carrier protein] → 3-Oxododecanoyl-[acyl-carrier protein] + Acyl carrier protein + CO2  (cytosol)
   Genes: NZ_JADNLF010000002_1_3 or NZ_JADNLF010000005_1_185

17. 3-oxoacyl-[acyl-carrier-protein] reductase (n-C12:0) (3OAR120), EC 2.3.1.86
   3-Oxododecanoyl-[acyl-carrier protein] + H+ + NADPH ⇌ (R)-3-Hydroxydodecanoyl-[acyl-carrier protein] + NADP+  (cytosol)
   Genes: NZ_JADNLF010000001_1_162 or NZ_JADNLF010000007_1_98 or NZ_JADNLF010000016_1_9

18. 3-hydroxyacyl-[acyl-carrier-protein] dehydratase (n-C12:0) (3HAD120), EC 4.2.1.59
   (R)-3-Hydroxydodecanoyl-[acyl-carrier protein] → H2O + Trans-Dodec-2-enoyl-[acyl-carrier protein]  (cytosol)

19. Enoyl-[acyl-carrier-protein] reductase (NADH) (n-C12:0) (EAR120x), EC 2.3.1.-
   H+ + NADH + Trans-Dodec-2-enoyl-[acyl-carrier protein] → Dodecanoyl-ACP (n-C12:0ACP) + NAD+  (cytosol)
   Genes: NZ_JADNLF010000007_1_148 or NZ_JADNLF010000011_1_90

20. 3-oxoacyl-[acyl-carrier-protein] synthase (n-C14:0) (3OAS140), EC 2.3.1.86
   Dodecanoyl-ACP (n-C12:0ACP) + H+ + Malonyl-[acyl-carrier protein] → 3-Oxotetradecanoyl-[acyl-carrier protein] + Acyl carrier protein + CO2  (cytosol)
   Genes: NZ_JADNLF010000002_1_3 or NZ_JADNLF010000005_1_185

21. 3-oxoacyl-[acyl-carrier-protein] reductase (n-C14:0) (3OAR140), EC 2.3.1.86
   3-Oxotetradecanoyl-[acyl-carrier protein] + H+ + NADPH ⇌ (R)-3-Hydroxytetradecanoyl-[acyl-carrier protein] + NADP+  (cytosol)
   Genes: NZ_JADNLF010000001_1_162 or NZ_JADNLF010000007_1_98 or NZ_JADNLF010000016_1_9

22. 3-hydroxyacyl-[acyl-carrier-protein] dehydratase (n-C14:0) (3HAD140), EC 4.2.1.59
   (R)-3-Hydroxytetradecanoyl-[acyl-carrier protein] → H2O + Trans-Tetradec-2-enoyl-[acyl-carrier protein]  (cytosol)

23. Enoyl-[acyl-carrier-protein] reductase (NADH) (n-C14:0) (EAR140x), EC 2.3.1.-
   H+ + NADH + Trans-Tetradec-2-enoyl-[acyl-carrier protein] → Myristoyl-ACP (n-C14:0ACP) + NAD+  (cytosol)
   Genes: NZ_JADNLF010000007_1_148 or NZ_JADNLF010000011_1_90

24. 3-oxoacyl-[acyl-carrier-protein] synthase (n-C16:0) (3OAS160), EC 2.3.1.86
   H+ + Malonyl-[acyl-carrier protein] + Myristoyl-ACP (n-C14:0ACP) → 3-Oxohexadecanoyl-[acyl-carrier protein] + Acyl carrier protein + CO2  (cytosol)
   Genes: NZ_JADNLF010000002_1_3 or NZ_JADNLF010000005_1_185

25. 3-oxoacyl-[acyl-carrier-protein] reductase (n-C16:0) (3OAR160), EC 2.3.1.86
   3-Oxohexadecanoyl-[acyl-carrier protein] + H+ + NADPH ⇌ R-3-hydroxypalmitoyl-[acyl-carrier protein] + NADP+  (cytosol)
   Genes: NZ_JADNLF010000001_1_162 or NZ_JADNLF010000007_1_98 or NZ_JADNLF010000016_1_9

26. 3-hydroxyacyl-[acyl-carrier-protein] dehydratase (n-C16:0) (3HAD160), EC 4.2.1.59
   R-3-hydroxypalmitoyl-[acyl-carrier protein] → H2O + Trans-Hexadec-2-enoyl-[acyl-carrier protein]  (cytosol)

27. Enoyl-[acyl-carrier-protein] reductase (NADH) (n-C16:0) (EAR160x), EC 1.3.1.9
   H+ + NADH + Trans-Hexadec-2-enoyl-[acyl-carrier protein] → NAD+ + Palmitoyl-ACP (n-C16:0ACP)  (cytosol)
   Genes: NZ_JADNLF010000007_1_148 or NZ_JADNLF010000011_1_90

28. 3-oxoacyl-[acyl-carrier-protein] synthase (n-C18:0) (3OAS180), EC 2.3.1.41
   H+ + Malonyl-[acyl-carrier protein] + Palmitoyl-ACP (n-C16:0ACP) → 3-Oxooctadecanoyl-[acyl-carrier protein] + Acyl carrier protein + CO2  (cytosol)
   Genes: NZ_JADNLF010000002_1_3 or NZ_JADNLF010000005_1_185

29. 3-oxoacyl-[acyl-carrier-protein] reductase (n-C18:0) (3OAR180), EC 1.1.1.100
   3-Oxooctadecanoyl-[acyl-carrier protein] + H+ + NADPH ⇌ (R)-3-Hydroxyoctadecanoyl-[acyl-carrier protein] + NADP+  (cytosol)
   Genes: NZ_JADNLF010000001_1_162 or NZ_JADNLF010000007_1_98 or NZ_JADNLF010000016_1_9

30. 3-hydroxyacyl-[acyl-carrier-protein] dehydratase (n-C18:0) (3HAD180), EC 4.2.1.61
   (R)-3-Hydroxyoctadecanoyl-[acyl-carrier protein] → H2O + Trans-octadec-2-enoyl-[acyl-carrier protein]  (cytosol)

31. Enoyl-[acyl-carrier-protein] reductase (NADH) (n-C18:0) (EAR180x), EC 1.3.1.9
   H+ + NADH + Trans-octadec-2-enoyl-[acyl-carrier protein] → NAD+ + Octadecanoyl-ACP (n-C18:0ACP)  (cytosol)
   Genes: NZ_JADNLF010000007_1_148 or NZ_JADNLF010000011_1_90

32. Enoyl-[acyl-carrier-protein] reductase (NADPH) (n-C18:0) (EAR180y), EC 1.3.1.10
   H+ + NADPH + Trans-octadec-2-enoyl-[acyl-carrier protein] → NADP+ + Octadecanoyl-ACP (n-C18:0ACP)  (cytosol)
   Genes: NZ_JADNLF010000007_1_148

33. Acyl-[acyl-carrier-protein] synthetase (n-C14:0) (AACPS1), EC 6.2.1.20
   Acyl carrier protein + ATP + Tetradecanoate (n-C14:0) → AMP + Myristoyl-ACP (n-C14:0ACP) + Diphosphate  (cytosol)
   Genes: NZ_JADNLF010000004_1_19 or NZ_JADNLF010000005_1_184

34. Acyl-[acyl-carrier-protein] synthetase  (n-C14:1) (AACPS2), EC 6.2.1.20
   Acyl carrier protein + ATP + Tetradecenoate (n-C14:1) → AMP + Diphosphate + Cis-tetradec-7-enoyl-[acyl-carrier protein] (n-C14:1)  (cytosol)
   Genes: NZ_JADNLF010000004_1_19 or NZ_JADNLF010000005_1_184

35. 3-oxoacyl-[acyl-carrier-protein] synthase (n-C16:1) (3OAS161), EC 2.3.1.41
   H+ + Malonyl-[acyl-carrier protein] + Cis-tetradec-7-enoyl-[acyl-carrier protein] (n-C14:1) → 3-oxo-cis-palm-9-eoyl-[acyl-carrier protein] + Acyl carrier protein + CO2  (cytosol)
   Genes: NZ_JADNLF010000002_1_3 or NZ_JADNLF010000005_1_185

36. 3-oxoacyl-[acyl-carrier-protein] reductase (n-C16:1) (3OAR161), EC 1.1.1.100
   3-oxo-cis-palm-9-eoyl-[acyl-carrier protein] + H+ + NADPH → (R)-3-hydroxy-cis-palm-9-eoyl-[acyl-carrier protein] + NADP+  (cytosol)
   Genes: NZ_JADNLF010000001_1_162 or NZ_JADNLF010000007_1_98 or NZ_JADNLF010000016_1_9

37. 3-hydroxyacyl-[acyl-carrier-protein] dehydratase (n-C16:1) (3HAD161), EC 4.2.1.61
   (R)-3-hydroxy-cis-palm-9-eoyl-[acyl-carrier protein] → H2O + Trans-3-cis-9-palmitoleoyl-[acyl-carrier protein]  (cytosol)

38. Enoyl-[acyl-carrier-protein] reductase (NADH) (n-C16:1) (EAR161x), EC 1.3.1.9
   H+ + NADH + Trans-3-cis-9-palmitoleoyl-[acyl-carrier protein] → Cis-hexadec-9-enoyl-[acyl-carrier protein] (n-C16:1) + NAD+  (cytosol)
   Genes: NZ_JADNLF010000007_1_148 or NZ_JADNLF010000011_1_90

39. 3-oxoacyl-[acyl-carrier-protein] synthase (n-C18:1) (3OAS181), EC 2.3.1.179
   H+ + Cis-hexadec-9-enoyl-[acyl-carrier protein] (n-C16:1) + Malonyl-[acyl-carrier protein] → 3-oxo-cis-vacc-11-enoyl-[acyl-carrier protein] + Acyl carrier protein + CO2  (cytosol)
   Genes: NZ_JADNLF010000002_1_3 or NZ_JADNLF010000005_1_185

40. 3-oxoacyl-[acyl-carrier-protein] reductase (n-C18:1) (3OAR181), EC 1.1.1.100
   3-oxo-cis-vacc-11-enoyl-[acyl-carrier protein] + H+ + NADPH → (R)-3-hydroxy-cis-vacc-11-enoyl-[acyl-carrier protein] + NADP+  (cytosol)
   Genes: NZ_JADNLF010000001_1_162 or NZ_JADNLF010000007_1_98 or NZ_JADNLF010000016_1_9

41. 3-hydroxyacyl-[acyl-carrier-protein] dehydratase (n-C18:1) (3HAD181), EC 4.2.1.61
   (R)-3-hydroxy-cis-vacc-11-enoyl-[acyl-carrier protein] → H2O + Trans-3-cis-11-vacceoyl-[acyl-carrier protein]  (cytosol)

42. Enoyl-[acyl-carrier-protein] reductase (NADH) (n-C18:1) (EAR181x), EC 1.3.1.9
   H+ + NADH + Trans-3-cis-11-vacceoyl-[acyl-carrier protein] → NAD+ + Cis-octadec-11-enoyl-[acyl-carrier protein] (n-C18:1)  (cytosol)
   Genes: NZ_JADNLF010000007_1_148 or NZ_JADNLF010000011_1_90

43. Enoyl-[acyl-carrier-protein] reductase (NADPH) (n-C18:1) (EAR181y), EC 1.3.1.10
   H+ + NADPH + Trans-3-cis-11-vacceoyl-[acyl-carrier protein] → NADP+ + Cis-octadec-11-enoyl-[acyl-carrier protein] (n-C18:1)  (cytosol)
   Genes: NZ_JADNLF010000007_1_148

44. Acyl-[acyl-carrier-protein] synthetase  (n-C16:0) (AACPS3), EC 6.2.1.20
   Acyl carrier protein + ATP + Hexadecanoate (n-C16:0) → AMP + Palmitoyl-ACP (n-C16:0ACP) + Diphosphate  (cytosol)
   Genes: NZ_JADNLF010000004_1_19 or NZ_JADNLF010000005_1_184

45. Acyl-[acyl-carrier-protein] synthetase  (n-C16:1) (AACPS4)
   Acyl carrier protein + ATP + Hexadecenoate (n-C16:1) → AMP + Cis-hexadec-9-enoyl-[acyl-carrier protein] (n-C16:1) + Diphosphate  (cytosol)
   Genes: NZ_JADNLF010000004_1_19 or NZ_JADNLF010000005_1_184

46. Acyl-[acyl-carrier-protein] synthetase  (n-C18:1) (AACPS5)
   Acyl carrier protein + ATP + Octadecenoate (n-C18:1) → AMP + Cis-octadec-11-enoyl-[acyl-carrier protein] (n-C18:1) + Diphosphate  (cytosol)
   Genes: NZ_JADNLF010000004_1_19 or NZ_JADNLF010000005_1_184

47. Acyl-[acyl-carrier-protein] synthetase  (n-C18:0) (AACPS6), EC 6.2.1.20
   Acyl carrier protein + ATP + Octadecanoate (n-C18:0) → AMP + Octadecanoyl-ACP (n-C18:0ACP) + Diphosphate  (cytosol)
   Genes: NZ_JADNLF010000004_1_19 or NZ_JADNLF010000005_1_184

48. Acyl-[acyl-carrier-protein] synthetase  (n-C12:0) (AACPS7), EC 6.2.1.
   Acyl carrier protein + ATP + Dodecanoate (n-C12:0) → AMP + Dodecanoyl-ACP (n-C12:0ACP) + Diphosphate  (cytosol)
   Genes: NZ_JADNLF010000004_1_19 or NZ_JADNLF010000005_1_184

49. Acyl-[acyl-carrier-protein] synthetase  (n-C10:0) (AACPS8), EC 6.2.1.20
   Acyl carrier protein + ATP + Decanoate (n-C10:0) → AMP + Decanoyl-ACP (n-C10:0ACP) + Diphosphate  (cytosol)
   Genes: NZ_JADNLF010000004_1_19 or NZ_JADNLF010000005_1_184

50. Acyl-[acyl-carrier-protein] synthetase  (n-C8:0) (AACPS9), EC 6.2.1.
   Acyl carrier protein + ATP + Octanoate (n-C8:0) → AMP + Octanoyl-ACP (n-C8:0ACP) + Diphosphate  (cytosol)
   Genes: NZ_JADNLF010000004_1_19 or NZ_JADNLF010000005_1_184

51. Fatty-acyl-ACP hydrolase (FA80ACPHi), EC 3.1.2.21
   H2O + Octanoyl-ACP (n-C8:0ACP) → Acyl carrier protein + H+ + Octanoate (n-C8:0)  (cytosol)

52. Enoyl-[acyl-carrier-protein] reductase (NADPH) (n-C16:1) (EAR161y), EC 1.3.1.10
   H+ + NADPH + Trans-3-cis-9-palmitoleoyl-[acyl-carrier protein] → Cis-hexadec-9-enoyl-[acyl-carrier protein] (n-C16:1) + NADP+  (cytosol)
   Genes: NZ_JADNLF010000007_1_148

53. Enoyl-[acyl-carrier-protein] reductase (NADPH) (n-C16:0) (EAR160y), EC 1.3.1.10
   H+ + NADPH + Trans-Hexadec-2-enoyl-[acyl-carrier protein] → NADP+ + Palmitoyl-ACP (n-C16:0ACP)  (cytosol)
   Genes: NZ_JADNLF010000007_1_148

54. Enoyl-[acyl-carrier-protein] reductase (NADPH) (n-C14:0) (EAR140y), EC 2.3.1.86
   H+ + NADPH + Trans-Tetradec-2-enoyl-[acyl-carrier protein] → Myristoyl-ACP (n-C14:0ACP) + NADP+  (cytosol)
   Genes: NZ_JADNLF010000007_1_148

55. Enoyl-[acyl-carrier-protein] reductase (NADPH) (n-C12:0) (EAR120y), EC 2.3.1.86
   H+ + NADPH + Trans-Dodec-2-enoyl-[acyl-carrier protein] → Dodecanoyl-ACP (n-C12:0ACP) + NADP+  (cytosol)
   Genes: NZ_JADNLF010000007_1_148

56. Enoyl-[acyl-carrier-protein] reductase (NADPH) (n-C10:0) (EAR100y), EC 2.3.1.86
   H+ + NADPH + Trans-Dec-2-enoyl-[acyl-carrier protein] → Decanoyl-ACP (n-C10:0ACP) + NADP+  (cytosol)
   Genes: NZ_JADNLF010000007_1_148

57. Trans-2-decenoyl-ACP isomerase (T2DECAI)
   Trans-Dec-2-enoyl-[acyl-carrier protein] ⇌ Cis-dec-3-enoyl-[acyl-carrier protein] (n-C10:1)  (cytosol)

58. 3-oxoacyl-[acyl-carrier-protein] synthase (n-C12:1) (3OAS121), EC 2.3.1.41
   Cis-dec-3-enoyl-[acyl-carrier protein] (n-C10:1) + H+ + Malonyl-[acyl-carrier protein] → 3-oxo-cis-dodec-5-enoyl-[acyl-carrier protein] + Acyl carrier protein + CO2  (cytosol)
   Genes: NZ_JADNLF010000002_1_3 or NZ_JADNLF010000005_1_185

59. 3-oxoacyl-[acyl-carrier-protein] reductase (n-C12:1) (3OAR121), EC 1.1.1.100
   3-oxo-cis-dodec-5-enoyl-[acyl-carrier protein] + H+ + NADPH → (R)-3-hydroxy-cis-dodec-5-enoyl-[acyl-carrier protein] + NADP+  (cytosol)
   Genes: NZ_JADNLF010000001_1_162 or NZ_JADNLF010000007_1_98 or NZ_JADNLF010000016_1_9

60. 3-hydroxyacyl-[acyl-carrier-protein] dehydratase (n-C12:1) (3HAD121), EC 4.2.1.61
   (R)-3-hydroxy-cis-dodec-5-enoyl-[acyl-carrier protein] → H2O + Trans-3-cis-5-dodecenoyl-[acyl-carrier protein]  (cytosol)

61. Enoyl-[acyl-carrier-protein] reductase (NADH) (n-C12:1) (EAR121x), EC 1.3.1.9
   H+ + NADH + Trans-3-cis-5-dodecenoyl-[acyl-carrier protein] → Cis-dodec-5-enoyl-[acyl-carrier protein] (n-C12:1) + NAD+  (cytosol)
   Genes: NZ_JADNLF010000007_1_148 or NZ_JADNLF010000011_1_90

62. 3-oxoacyl-[acyl-carrier-protein] synthase (n-C14:1) (3OAS141), EC 2.3.1.41
   Cis-dodec-5-enoyl-[acyl-carrier protein] (n-C12:1) + H+ + Malonyl-[acyl-carrier protein] → 3-oxo-cis-myristol-7-eoyl-[acyl-carrier protein] + Acyl carrier protein + CO2  (cytosol)
   Genes: NZ_JADNLF010000002_1_3 or NZ_JADNLF010000005_1_185

63. 3-oxoacyl-[acyl-carrier-protein] reductase (n-C14:1) (3OAR141), EC 1.1.1.100
   3-oxo-cis-myristol-7-eoyl-[acyl-carrier protein] + H+ + NADPH → (R)-3-hydroxy-cis-myristol-7-eoyl-[acyl-carrier protein] + NADP+  (cytosol)
   Genes: NZ_JADNLF010000001_1_162 or NZ_JADNLF010000007_1_98 or NZ_JADNLF010000016_1_9

64. 3-hydroxyacyl-[acyl-carrier-protein] dehydratase (n-C14:1) (3HAD141), EC 4.2.1.61
   (R)-3-hydroxy-cis-myristol-7-eoyl-[acyl-carrier protein] → H2O + Trans-3-cis-7-myristoleoyl-[acyl-carrier protein]  (cytosol)

65. Enoyl-[acyl-carrier-protein] reductase (NADH) (n-C14:1) (EAR141x), EC 1.3.1.9
   H+ + NADH + Trans-3-cis-7-myristoleoyl-[acyl-carrier protein] → NAD+ + Cis-tetradec-7-enoyl-[acyl-carrier protein] (n-C14:1)  (cytosol)
   Genes: NZ_JADNLF010000007_1_148 or NZ_JADNLF010000011_1_90

66. Enoyl-[acyl-carrier-protein] reductase (NADPH) (n-C14:1) (EAR141y), EC 1.3.1.10
   H+ + NADPH + Trans-3-cis-7-myristoleoyl-[acyl-carrier protein] → NADP+ + Cis-tetradec-7-enoyl-[acyl-carrier protein] (n-C14:1)  (cytosol)
   Genes: NZ_JADNLF010000007_1_148

67. Enoyl-[acyl-carrier-protein] reductase (NADPH) (n-C12:1) (EAR121y), EC 1.3.1.10
   H+ + NADPH + Trans-3-cis-5-dodecenoyl-[acyl-carrier protein] → Cis-dodec-5-enoyl-[acyl-carrier protein] (n-C12:1) + NADP+  (cytosol)
   Genes: NZ_JADNLF010000007_1_148

68. Enoyl-[acyl-carrier-protein] reductase (NADPH) (n-C8:0) (EAR80y), EC 2.3.1.86
   H+ + NADPH + Trans-Oct-2-enoyl-[acyl-carrier protein] → NADP+ + Octanoyl-ACP (n-C8:0ACP)  (cytosol)
   Genes: NZ_JADNLF010000007_1_148

69. Enoyl-[acyl-carrier-protein] reductase (NADPH) (n-C6:0) (EAR60y), EC 2.3.1.86
   H+ + NADPH + Trans-Hex-2-enoyl-[acyl-carrier protein] → Hexanoyl-ACP (n-C6:0ACP) + NADP+  (cytosol)
   Genes: NZ_JADNLF010000007_1_148

70. Enoyl-[acyl-carrier-protein] reductase (NADPH) (n-C4:0) (EAR40y), EC 2.3.1.86
   But-2-enoyl-[acyl-carrier protein] + H+ + NADPH → Butyryl-ACP (n-C4:0ACP) + NADP+  (cytosol)
   Genes: NZ_JADNLF010000007_1_148

71. D-alanine-D-alanine ligase (reversible) (ALAALAr), EC 6.3.2.4
   2 D-Alanine + ATP ⇌ ADP + D-Alanyl-D-alanine + H+ + Phosphate  (cytosol)
   Genes: NZ_JADNLF010000005_1_48

72. UDP-N-acetylmuramoyl-L-alanyl-D-glutamyl-meso-2,6-diaminopimeloyl-D-alanyl-D-alanine synthetase (UGMDDS), EC 6.3.2.10
   D-Alanyl-D-alanine + ATP + UDP-N-acetylmuramoyl-L-alanyl-D-gamma-glutamyl-meso-2,6-diaminopimelate → ADP + H+ + Phosphate + UDP-N-acetylmuramoyl-L-alanyl-D-glutamyl-meso-2,6-diaminopimeloyl-D-alanyl-D-alanine  (cytosol)
   Genes: NZ_JADNLF010000005_1_70

73. Phospho-N-acetylmuramoyl-pentapeptide-transferase (meso-2,6-diaminopimelate) (PAPPT3), EC 2.7.8.13
   Undecaprenyl phosphate + UDP-N-acetylmuramoyl-L-alanyl-D-glutamyl-meso-2,6-diaminopimeloyl-D-alanyl-D-alanine → Undecaprenyl-diphospho-N-acetylmuramoyl-L-alanyl-D-glutamyl-meso-2,6-diaminopimeloyl-D-alanyl-D-alanine + UMP  (cytosol)
   Genes: NZ_JADNLF010000005_1_136

74. UDP-N-acetylglucosamine-N-acetylmuramyl-(pentapeptide)pyrophosphoryl-undecaprenol N-acetylglucosamine transferase (UAGPT3), EC 2.4.1.227
   UDP-N-acetyl-D-glucosamine + Undecaprenyl-diphospho-N-acetylmuramoyl-L-alanyl-D-glutamyl-meso-2,6-diaminopimeloyl-D-alanyl-D-alanine → H+ + Undecaprenyl-diphospho-N-acetylmuramoyl-(N-acetylglucosamine)-L-ala-D-glu-meso-2,6-diaminopimeloyl-D-ala-D-ala + UDP  (cytosol)
   Genes: NZ_JADNLF010000005_1_139

75. Fatty-acid-CoA ligase (decanoate transport via vectoral Co-A coupling) (FACOAL100t2pp)
   ATP [cytosol] + CoA [cytosol] + Decanoate (n-C10:0) [periplasm] + H+ [periplasm] → AMP [cytosol] + Decanoyl-CoA (n-C10:0CoA) [cytosol] + H+ [cytosol] + Diphosphate [cytosol]
   Genes: NZ_JADNLF010000001_1_239 or NZ_JADNLF010000009_1_136

76. Fatty-acid-CoA thioesterase (decanoate) (FACOAE100), EC 3.1.2.2
   Decanoyl-CoA (n-C10:0CoA) + H2O → CoA + Decanoate (n-C10:0) + H+  (cytosol)

77. Fatty-acid-CoA ligase (dodecanoate transport via vectoral Co-A coupling) (FACOAL120t2pp)
   ATP [cytosol] + CoA [cytosol] + Dodecanoate (n-C12:0) [periplasm] + H+ [periplasm] → AMP [cytosol] + Dodecanoyl-CoA (n-C12:0CoA) [cytosol] + H+ [cytosol] + Diphosphate [cytosol]
   Genes: NZ_JADNLF010000001_1_239 or NZ_JADNLF010000009_1_136

78. Fatty-acid-CoA thioesterase (dodecanoate) (FACOAE120), EC 3.1.2.2
   Dodecanoyl-CoA (n-C12:0CoA) + H2O → CoA + Dodecanoate (n-C12:0) + H+  (cytosol)

79. Fatty-acid-CoA ligase (tetradecanoate transport via vectoral Co-A coupling) (FACOAL140t2pp)
   ATP [cytosol] + CoA [cytosol] + H+ [periplasm] + Tetradecanoate (n-C14:0) [periplasm] → AMP [cytosol] + H+ [cytosol] + Diphosphate [cytosol] + Tetradecanoyl-CoA (n-C14:0CoA) [cytosol]
   Genes: NZ_JADNLF010000001_1_239 or NZ_JADNLF010000009_1_136

80. Fatty-acid-CoA thioesterase (tetradecanoate) (FACOAE140), EC 3.1.2.2
   H2O + Tetradecanoyl-CoA (n-C14:0CoA) → CoA + H+ + Tetradecanoate (n-C14:0)  (cytosol)

81. Fatty-acid-CoA ligase (tetradecenoate transport via vectoral Co-A coupling) (FACOAL141t2pp)
   ATP [cytosol] + CoA [cytosol] + H+ [periplasm] + Tetradecenoate (n-C14:1) [periplasm] → AMP [cytosol] + H+ [cytosol] + Diphosphate [cytosol] + Tetradecenoyl-CoA (n-C14:1CoA) [cytosol]
   Genes: NZ_JADNLF010000001_1_239 or NZ_JADNLF010000009_1_136

82. Fatty-acid-CoA thioesterase (tetradecenoate) (FACOAE141)
   H2O + Tetradecenoyl-CoA (n-C14:1CoA) → CoA + H+ + Tetradecenoate (n-C14:1)  (cytosol)

83. Fatty-acid-CoA ligase (hexadecanoate transport via vectoral Co-A coupling) (FACOAL160t2pp)
   ATP [cytosol] + CoA [cytosol] + H+ [periplasm] + Hexadecanoate (n-C16:0) [periplasm] → AMP [cytosol] + H+ [cytosol] + Palmitoyl-CoA (n-C16:0CoA) [cytosol] + Diphosphate [cytosol]
   Genes: NZ_JADNLF010000001_1_239 or NZ_JADNLF010000009_1_136

84. Fatty-acid-CoA thioesterase (hexadecanoate) (FACOAE160), EC 3.1.2.22
   H2O + Palmitoyl-CoA (n-C16:0CoA) → CoA + H+ + Hexadecanoate (n-C16:0)  (cytosol)

85. Fatty-acid-CoA ligase (hexadecenoate transport via vectoral Co-A coupling) (FACOAL161t2pp)
   ATP [cytosol] + CoA [cytosol] + H+ [periplasm] + Hexadecenoate (n-C16:1) [periplasm] → AMP [cytosol] + H+ [cytosol] + Hexadecenoyl-CoA (n-C16:1CoA) [cytosol] + Diphosphate [cytosol]
   Genes: NZ_JADNLF010000001_1_239 or NZ_JADNLF010000009_1_136

86. Fatty-acid-CoA thioesterase (hexadecenoate) (FACOAE161)
   H2O + Hexadecenoyl-CoA (n-C16:1CoA) → CoA + H+ + Hexadecenoate (n-C16:1)  (cytosol)

87. Fatty-acid-CoA ligase (octadecanoate transport via vectoral Co-A coupling) (FACOAL180t2pp)
   ATP [cytosol] + CoA [cytosol] + H+ [periplasm] + Octadecanoate (n-C18:0) [periplasm] → AMP [cytosol] + H+ [cytosol] + Diphosphate [cytosol] + Stearoyl-CoA (n-C18:0CoA) [cytosol]
   Genes: NZ_JADNLF010000001_1_239 or NZ_JADNLF010000009_1_136

88. Fatty-acid-CoA thioesterase (octadecanoate) (FACOAE180), EC 3.1.2.2
   H2O + Stearoyl-CoA (n-C18:0CoA) → CoA + H+ + Octadecanoate (n-C18:0)  (cytosol)

89. Fatty-acid-CoA ligase (octadecenoate transport via vectoral Co-A coupling) (FACOAL181t2pp)
   ATP [cytosol] + CoA [cytosol] + H+ [periplasm] + Octadecenoate (n-C18:1) [periplasm] → AMP [cytosol] + H+ [cytosol] + Octadecenoyl-CoA (n-C18:1CoA) [cytosol] + Diphosphate [cytosol]
   Genes: NZ_JADNLF010000001_1_239 or NZ_JADNLF010000009_1_136

90. Fatty-acid-CoA thioesterase (octadecenoate) (FACOAE181)
   H2O + Octadecenoyl-CoA (n-C18:1CoA) → CoA + H+ + Octadecenoate (n-C18:1)  (cytosol)

91. Fatty-acid-CoA ligase (hexanoate transport via vectoral Co-A coupling) (FACOAL60t2pp)
   ATP [cytosol] + CoA [cytosol] + H+ [periplasm] + Hexanoate (n-C6:0) [periplasm] → AMP [cytosol] + H+ [cytosol] + Hexanoyl-CoA (n-C6:0CoA) [cytosol] + Diphosphate [cytosol]
   Genes: NZ_JADNLF010000001_1_239 or NZ_JADNLF010000009_1_136

92. Fatty-acid-CoA thioesterase (hexanoate) (FACOAE60)
   H2O + Hexanoyl-CoA (n-C6:0CoA) → CoA + H+ + Hexanoate (n-C6:0)  (cytosol)

93. Fatty-acid-CoA ligase (octanoate transport via vectoral Co-A coupling) (FACOAL80t2pp)
   ATP [cytosol] + CoA [cytosol] + H+ [periplasm] + Octanoate (n-C8:0) [periplasm] → AMP [cytosol] + H+ [cytosol] + Octanoyl-CoA (n-C8:0CoA) [cytosol] + Diphosphate [cytosol]
   Genes: NZ_JADNLF010000001_1_239 or NZ_JADNLF010000009_1_136

94. Fatty-acid-CoA thioesterase (octanoate) (FACOAE80)
   H2O + Octanoyl-CoA (n-C8:0CoA) → CoA + H+ + Octanoate (n-C8:0)  (cytosol)

95. Glucosamine-1-phosphate N-acetyltransferase (G1PACT), EC 2.3.1.157
   Acetyl-CoA + D-Glucosamine 1-phosphate → N-Acetyl-D-glucosamine 1-phosphate + CoA + H+  (cytosol)
   Genes: NZ_JADNLF010000003_1_243

96. UDP-N-acetylglucosamine diphosphorylase (UAGDP), EC 2.7.7.23
   N-Acetyl-D-glucosamine 1-phosphate + H+ + UTP → Diphosphate + UDP-N-acetyl-D-glucosamine  (cytosol)
   Genes: NZ_JADNLF010000003_1_243

97. UDP-N-acetylglucosamine:undecaprenylphosphate N-acetylglucosamine -1-phosphate transferase (ACGAMT)
   UDP-N-acetyl-D-glucosamine + Undecaprenyl phosphate → UMP + Undecaprenyl diphospho N-acetyl-glucosamine  (cytosol)
   Genes: NZ_JADNLF010000003_1_250

98. UDP-N-acetylglucosamine 1-carboxyvinyltransferase (UAGCVT), EC 2.5.1.7
   Phosphoenolpyruvate + UDP-N-acetyl-D-glucosamine → Phosphate + UDP-N-acetyl-3-O-(1-carboxyvinyl)-D-glucosamine  (cytosol)
   Genes: NZ_JADNLF010000010_1_99

99. UDP-N-acetylenolpyruvoylglucosamine reductase (UAPGR), EC 1.3.1.98
   H+ + NADPH + UDP-N-acetyl-3-O-(1-carboxyvinyl)-D-glucosamine → NADP+ + UDP-N-acetylmuramate  (cytosol)
   Genes: NZ_JADNLF010000012_1_17

100. UDP-N-acetylmuramoyl-L-alanine synthetase (UAMAS), EC 6.3.2.8
   L-Alanine + ATP + UDP-N-acetylmuramate → ADP + H+ + Phosphate + UDP-N-acetylmuramoyl-L-alanine  (cytosol)
   Genes: NZ_JADNLF010000005_1_140

101. UDP-N-acetylmuramoyl-L-alanyl-D-glutamate synthetase (UAMAGS), EC 6.3.2.9
   ATP + D-Glutamate + UDP-N-acetylmuramoyl-L-alanine → ADP + H+ + Phosphate + UDP-N-acetylmuramoyl-L-alanyl-D-glutamate  (cytosol)
   Genes: NZ_JADNLF010000005_1_137

102. UDP-N-acetylmuramoyl-L-alanyl-D-glutamyl-meso-2,6-diaminopimelate synthetase (UAAGDS), EC 6.3.2.13
   Meso-2,6-Diaminoheptanedioate + ATP + UDP-N-acetylmuramoyl-L-alanyl-D-glutamate → ADP + H+ + Phosphate + UDP-N-acetylmuramoyl-L-alanyl-D-gamma-glutamyl-meso-2,6-diaminopimelate  (cytosol)
   Genes: NZ_JADNLF010000005_1_135

103. Glucose-1-phosphate thymidylyltransferase (G1PTT), EC 2.7.7.24
   DTTP + D-Glucose 1-phosphate + H+ → DTDPglucose + Diphosphate  (cytosol)
   Genes: NZ_JADNLF010000010_1_79

104. DTDPglucose 4,6-dehydratase (TDPGDH), EC 4.2.1.46
   DTDPglucose → DTDP-4-dehydro-6-deoxy-D-glucose + H2O  (cytosol)
   Genes: NZ_JADNLF010000001_1_173 or NZ_JADNLF010000010_1_80 or NZ_JADNLF010000011_1_137

105. DTDP-4-dehydrorhamnose 3,5-epimerase (TDPDRE), EC 5.1.3.13
   DTDP-4-dehydro-6-deoxy-D-glucose → DTDP-4-dehydro-6-deoxy-L-mannose  (cytosol)
   Genes: NZ_JADNLF010000003_1_71

106. DTDP-4-dehydrorhamnose reductase (TDPDRR), EC 1.1.1.133
   DTDP-4-dehydro-6-deoxy-L-mannose + H+ + NADPH → DTDP-L-rhamnose + NADP+  (cytosol)
   Genes: NZ_JADNLF010000008_1_66

107. Glutamine-fructose-6-phosphate transaminase (GF6PTA), EC 2.6.1.16
   D-Fructose 6-phosphate + L-Glutamine → D-Glucosamine 6-phosphate + L-Glutamate  (cytosol)
   Genes: NZ_JADNLF010000009_1_152

108. Phosphoglucosamine mutase (PGAMT), EC 5.4.2.10
   D-Glucosamine 1-phosphate ⇌ D-Glucosamine 6-phosphate  (cytosol)

109. Glutamate racemase (GLUR), EC 5.1.1.3
   D-Glutamate ⇌ L-Glutamate  (cytosol)
   Genes: NZ_JADNLF010000005_1_32

110. Myo-inositol 1-phosphatase (MI1PP), EC 3.1.3.25
   H2O + 1D-myo-Inositol 1-phosphate → Myo-Inositol + Phosphate  (cytosol)
   Genes: NZ_JADNLF010000001_1_371

111. Undecaprenyl-diphosphatase (UDCPDP)
   H2O + Undecaprenyl diphosphate → H+ + Phosphate + Undecaprenyl phosphate  (cytosol)
   Genes: NZ_JADNLF010000001_1_100 or NZ_JADNLF010000001_1_188 or NZ_JADNLF010000008_1_17

112. Undecaprenyl-diphosphatase (periplasm) (UDCPDPex)
   H2O + Undecaprenyl diphosphate → H+ + Phosphate + Undecaprenyl phosphate  (extracellular space)
   Genes: NZ_JADNLF010000001_1_100

113. Undecaprenyl-diphosphatase (periplasm) (UDCPDPpp)
   H2O + Undecaprenyl diphosphate → H+ + Phosphate + Undecaprenyl phosphate  (periplasm)
   Genes: NZ_JADNLF010000001_1_100 or NZ_JADNLF010000001_1_188 or NZ_JADNLF010000008_1_17

114. UDPgalactopyranose mutase (UDPGALM), EC 5.4.99.9
   UDPgalactose → UDP-D-galacto-1,4-furanose  (cytosol)
   Genes: NZ_JADNLF010000004_1_137

115. UDPglucose 6-dehydrogenase (UDPGD), EC 1.1.1.22
   H2O + 2 NAD+ + UDPglucose → 3 H+ + 2 NADH + UDP-D-glucuronate  (cytosol)
   Genes: NZ_JADNLF010000003_1_70 or NZ_JADNLF010000004_1_232 or NZ_JADNLF010000004_1_41

116. GDP-mannose phyrophosphatase (GDPMNP), EC 3.6.1.21
   GDP-D-mannose + H2O → GMP + 2 H+ + D-Mannose 1-phosphate  (cytosol)

117. Mannose-1-phosphate guanylyltransferase (GDP) (MAN1PT2), EC 2.7.7.22
   GDP + H+ + D-Mannose 1-phosphate → GDP-D-mannose + Phosphate  (cytosol)
   Genes: NZ_JADNLF010000001_1_415 or NZ_JADNLF010000009_1_88

Genes: NZ_JADNLF010000001_1_162, NZ_JADNLF010000007_1_98, NZ_JADNLF010000016_1_9, NZ_JADNLF010000002_1_3, NZ_JADNLF010000005_1_185, NZ_JADNLF010000004_1_19, NZ_JADNLF010000005_1_184, NZ_JADNLF010000003_1_250, NZ_JADNLF010000005_1_48, NZ_JADNLF010000007_1_148, NZ_JADNLF010000011_1_90, NZ_JADNLF010000001_1_239, NZ_JADNLF010000009_1_136, NZ_JADNLF010000003_1_243, NZ_JADNLF010000010_1_79, NZ_JADNLF010000009_1_152, NZ_JADNLF010000005_1_32, NZ_JADNLF010000001_1_415, NZ_JADNLF010000009_1_88, NZ_JADNLF010000001_1_371, NZ_JADNLF010000005_1_136, NZ_JADNLF010000003_1_71, NZ_JADNLF010000008_1_66, NZ_JADNLF010000001_1_173, NZ_JADNLF010000010_1_80, NZ_JADNLF010000011_1_137, NZ_JADNLF010000005_1_135, NZ_JADNLF010000010_1_99, NZ_JADNLF010000005_1_139, NZ_JADNLF010000005_1_137, NZ_JADNLF010000005_1_140, NZ_JADNLF010000012_1_17, NZ_JADNLF010000001_1_100, NZ_JADNLF010000001_1_188, NZ_JADNLF010000008_1_17, NZ_JADNLF010000004_1_137, NZ_JADNLF010000003_1_70, NZ_JADNLF010000004_1_232, NZ_JADNLF010000004_1_41, NZ_JADNLF010000005_1_70